Organism: Bos taurus
Category: Metabolite Pathway / Metabolic
Propagated by homology from SMP0020656

## Description
A triglyceride (TG, triacylglycerol, TAG, or triacylglyceride) is an ester derived from glycerol and three fatty acids. Triglycerides are the main constituents of body fat in humans and other animals, as well as vegetable fat. They are also present in the blood to enable the bidirectional transference of adipose fat and blood glucose from the liver, and are a major component of human skin oils. (Wikipedia) De novo biosynthesis of triglycerides is also known as the phosphatidic acid pathway, and it is mainly associated with the liver and adipose tissue. All membrane-localized enzymes are coloured dark green in the image. First, dihydroxyacetone phosphate (or glycerone phosphate) from glycolysis is used by the cytosolic enzyme glycerol-3-phosphate dehydrogenase [NAD(+)] to synthesize sn-glycerol 3-phosphate. Second, the mitochondrial outer membrane enzyme glycerol-3-phosphate acyltransferase esterifies an acyl-group to the sn-1 position of sn-glycerol 3-phosphate to form 1-acyl-sn-glycerol 3-phosphate (lysophosphatidic acid or LPA). The next three steps are localized to the endoplasmic reticulum membrane. The enzyme 1-acyl-sn-glycerol-3-phosphate acyltransferase converts LPA into phosphatidic acid (1,2-diacyl-sn-glycerol 3-phosphate) by esterifying an acyl-group to the sn-2 position of the glycerol backbone. Next, magnesium-dependent phosphatidate phosphatase catalyzes the conversion of phosphatidic acid into diacylglycerol. Last, the enzyme diacylglycerol O-acyltransferase synthesizes triacylglycerol from diacylglycerol and a fatty acyl-CoA.

## Proteins
Glycerol-3-phosphate dehydrogenase [NAD(+)], cytoplasmic (GPD1, Q5EA88)

## Metabolites
Coenzyme A; DG(14:1(9Z)/14:0/0:0); Dihydroxyacetone phosphate; Eicosapentaenoyl-CoA; Glycerol 3-phosphate; Hydrogen Ion; LysoPA(14:1(9Z)/0:0); Myristoleoyl-CoA; NAD; NADH; PA(14:1(9Z)/14:0); Phosphate; Tetradecanoyl-CoA ; TG(14:1(9Z)/14:0/20:5(5Z,8Z,11Z,14Z,17Z)); Water

## Reactions among these elements
1. Dihydroxyacetone phosphate + NADH => Glycerol 3-phosphate + NAD; catalysed by Glycerol-3-phosphate dehydrogenase [NAD(+)], cytoplasmic (GPD1)
2. Myristoleoyl-CoA + Glycerol 3-phosphate => Coenzyme A + LysoPA(14:1(9Z)/0:0); catalysed by Glycerol-3-phosphate acyltransferase (GNPAT)
3. LysoPA(14:1(9Z)/0:0) + Tetradecanoyl-CoA  => Coenzyme A + PA(14:1(9Z)/14:0); catalysed by 1-Acyl-sn-glycerol-3-phosphate acyltransferase
4. PA(14:1(9Z)/14:0) + Water => DG(14:1(9Z)/14:0/0:0) + Phosphate; catalysed by Phosphatidate phosphatase
5. DG(14:1(9Z)/14:0/0:0) + Eicosapentaenoyl-CoA => TG(14:1(9Z)/14:0/20:5(5Z,8Z,11Z,14Z,17Z)) + Coenzyme A; catalysed by Diacylglycerol O-acyltransferase

## References
PMID 16305752, PMID 16276094, PMID 11860120, PMID 19393038, PMID 11827942, PMID 12077321

Pathway: De Novo Triacylglycerol Biosynthesis TG(14:1(9Z)/14:0/20:5(5Z,8Z,11Z,14Z,17Z)) (SMP0154181, PW155850)